ModelinRefCondition_pre6a (SystemsBioinformatics/cbmpy): Pyruvate metabolism
Organism: an organism or community that the file does not name
5 reactions.
The model file names no subsystems; reactions are grouped by the subsystem or pathway that their identifiers have in BiGG, VMH, KEGG or MetaCyc, so a group may be only a fragment of its pathway.

reaction | equation | compartment | EC | gene rule | PMID
D-Lactaldehyde_NAD+ oxidoreductase (glutathione-formylating) | NAD+ + Reduced glutathione + D-Lactaldehyde <=> H+ + NADH + (R)-S-Lactoylglutathione | cytosol | - | - | -
D-lactate dehydrogenase | NAD+ + D-Lactate <=> H+ + NADH + Pyruvate | cytosol | 1.1.1.28 | - | -
acetate kinase | ATP + Acetate <=> ADP + Acetyl phosphate | cytosol | 2.7.2.1, 2.7.2.15 | - | -
phosphotransacetylase | Acetyl-CoA + Phosphate <=> CoA + Acetyl phosphate | cytosol | 2.3.1.8 | - | -
acetyl-CoA synthetase | ATP + CoA + Acetate => Diphosphate + Acetyl-CoA + AMP | cytosol | 6.2.1.1 | - | -